Path2Models BMID000000142309: Taurine and hypotaurine metabolism
Organism: Helicobacter cinaedi ATCC BAA-847
3 reactions and 4 genes.
The model assigns no subsystems; reactions are grouped by the KEGG pathway of their KEGG reaction, so a group may be only a fragment of its pathway. Arrows are two-way because the pipeline did not curate directions.

1. acetyl-CoA:phosphate acetyltransferase (MNXR4502_i), EC 2.3.1.8
   CoA + acetyl phosphate(2-) ⇌ acetyl-CoA(4-) + phosphate  (intracellular)
   Genes: HCBAA847_2184
   KEGG R00230

2. ATP:acetate phosphotransferase (MNXR390_i), EC 2.7.2.1, 2.7.2.15
   acetyl phosphate(2-) + ADP ⇌ acetate + ATP  (intracellular)
   Genes: HCBAA847_2183
   KEGG R00315

3. L-glutamate:NAD+ oxidoreductase (deaminating) (MNXR32818_i), EC 1.4.1.2, 1.4.1.3, 1.4.1.4
   H2O + NAD(+) + L-glutamate ⇌ H(+) + NADH(2-) + NH4(+) + 2-oxoglutarate  (intracellular)
   Genes: HCBAA847_2256 or HCBAA847_1115
   KEGG R00243

Genes: HCBAA847_2184, HCBAA847_2183, HCBAA847_2256, HCBAA847_1115